One subsystem of CS_bin_15_pep (JianfengLiu1/Biohydrogen_GEMs_iMeta), a genome-scale metabolic model of an organism or community that the file does not name: 4 reactions and 4 genes.
The model file names no subsystems; reactions are grouped by the subsystem or pathway that their identifiers have in BiGG, VMH, KEGG or MetaCyc, so a group may be only a fragment of its pathway.

reaction | equation | compartment | EC | gene rule | PMID
Dihydrodipicolinate reductase (NADH) reversible | 2,3-Dihydrodipicolinate + H+ + NADH → NAD+ + 2,3,4,5-Tetrahydrodipicolinate | cytosol | 1.3.1.26 | CS_bin_15_GM000274 | -
L-2,3,4,5-tetrahydrodipicolinate N2-acetyltransferase | Acetyl-CoA + H2O + 2,3,4,5-Tetrahydrodipicolinate ⇌ CoA + N-Acetyl-L-2-amino-6-oxopimelate | cytosol | 2.3.1.-, 2.3.1.89 | - | -
E N-acetyl-L,L-diaminopimelate aminotransferase | L-Glutamate + N-Acetyl-L-2-amino-6-oxopimelate ⇌ 2-Oxoglutarate + N6-Acetyl-LL-2,6-diaminoheptanedioate | cytosol | 2.6.1.- | CS_bin_15_GM000889 | -
N-acetyl-L,L-diaminopimelate deacetylase | H2O + N6-Acetyl-LL-2,6-diaminoheptanedioate ⇌ LL-2,6-Diaminoheptanedioate + Acetate | cytosol | 3.5.1.47 | CS_bin_15_GM000944 or CS_bin_15_GM001749 | -

Genes: CS_bin_15_GM000889, CS_bin_15_GM000944, CS_bin_15_GM001749, CS_bin_15_GM000274

Subsystem: Lysine biosynthesis